SRR9206510.asm1 (Gibbons-Lab/2021_microbiome_course_data): Arginine and proline metabolism
Organism: an organism or community that the file does not name
33 reactions and 22 genes.
The model file names no subsystems; reactions are grouped by the subsystem or pathway that their identifiers have in BiGG, VMH, KEGG or MetaCyc, so a group may be only a fragment of its pathway.

1. Aminobutyraldehyde dehydrogenase, EC 1.2.1.-, 1.2.1.19, 1.2.1.3
   4-Aminobutanal + H2O + NAD+ -> 4-Aminobutanoate + 2 H+ + NADH  (cytosol)
   Genes: k141_89_13

2. 4-aminobutyrate transaminase, EC 2.6.1.19
   4-Aminobutanoate + 2-Oxoglutarate -> L-Glutamate + Succinic semialdehyde  (cytosol)
   Genes: k141_164_71 or k141_87_94

3. N-acetylglutamate synthase, EC 2.3.1.1
   Acetyl-CoA + L-Glutamate -> N-Acetyl-L-glutamate + CoA + H+  (cytosol)
   Genes: k141_3_50

4. Acetylglutamate kinase, EC 2.7.2.8
   N-Acetyl-L-glutamate + ATP -> N-Acetyl-L-glutamyl 5-phosphate + ADP  (cytosol)
   Genes: k141_94_30

5. N-acetyl-g-glutamyl-phosphate reductase, EC 1.2.1.38
   N-Acetyl-L-glutamate 5-semialdehyde + NADP+ + Phosphate <-> N-Acetyl-L-glutamyl 5-phosphate + H+ + NADPH  (cytosol)
   Genes: k141_164_70

6. Acetylornithine transaminase, EC 2.6.1.11
   N2-Acetyl-L-ornithine + 2-Oxoglutarate <-> N-Acetyl-L-glutamate 5-semialdehyde + L-Glutamate  (cytosol)
   Genes: k141_164_71

7. N-acetylornithine deacetylase
   N-Acetyl-L-glutamate 5-semialdehyde + H2O -> Acetate + L-Glutamate 5-semialdehyde  (cytosol)
   Genes: k141_28_22

8. L-glutamate 5-semialdehyde dehydratase (spontaneous)
   L-Glutamate 5-semialdehyde -> 1-Pyrroline-5-carboxylate + H2O + H+  (cytosol)
   Genes: none (spontaneous)

9. Pyrroline-5-carboxylate reductase, EC 1.5.1.2
   1-Pyrroline-5-carboxylate + 2 H+ + NADPH -> NADP+ + L-Proline  (cytosol)
   Genes: k141_194_24

10. Pyrroline-5-carboxylate reductase(nadh), EC 1.5.1.2, 1.5.99.8
   1-Pyrroline-5-carboxylate + 2 H+ + NADH -> NAD+ + L-Proline  (cytosol)
   Genes: k141_164_72 or k141_194_24

11. Ornithine transaminase, EC 2.6.1.13
   2-Oxoglutarate + Ornithine <-> L-Glutamate 5-semialdehyde + L-Glutamate  (cytosol)
   Genes: k141_164_71

12. Glutamate 5-kinase, EC 2.7.2.11
   ATP + L-Glutamate -> ADP + L-Glutamate 5-phosphate  (cytosol)
   Genes: k141_164_118 or k141_62_1

13. Glutamate-5-semialdehyde dehydrogenase, EC 1.2.1.41
   L-Glutamate 5-phosphate + H+ + NADPH -> L-Glutamate 5-semialdehyde + NADP+ + Phosphate  (cytosol)
   Genes: k141_62_1

14. Glutamate 5 semialdehyde dehydrogenase, EC 1.2.1.41
   L-Glutamate 5-phosphate + H+ + NADH -> L-Glutamate 5-semialdehyde + NAD+ + Phosphate  (cytosol)
   Genes: k141_62_1

15. Succinate-semialdehyde dehydrogenase (NAD), EC 1.2.1.16, 1.2.1.24
   H2O + NAD+ + Succinic semialdehyde -> 2 H+ + NADH + Succinate  (cytosol)
   Genes: k141_89_13

16. Succinate-semialdehyde dehydrogenase (NADP), EC 1.2.1.16, 1.2.1.79
   H2O + NADP+ + Succinic semialdehyde -> 2 H+ + NADPH + Succinate  (cytosol)
   Genes: k141_89_13

17. Acetylornithine deacetylase, EC 3.5.1.14, 3.5.1.16
   N2-Acetyl-L-ornithine + H2O -> Acetate + Ornithine  (cytosol)
   Genes: k141_28_22

18. Ornithine carbamoyltransferase, EC 2.1.3.3
   Carbamoyl phosphate + Ornithine <-> L-Citrulline + H+ + Phosphate  (cytosol)
   Genes: k141_62_2

19. Argininosuccinate synthase, EC 6.3.4.5
   L-Aspartate + ATP + L-Citrulline -> AMP + N(omega)-(L-Arginino)succinate + H+ + Diphosphate  (cytosol)
   Genes: k141_164_104 or k141_164_69

20. Argininosuccinate lyase, EC 4.3.2.1
   N(omega)-(L-Arginino)succinate <-> L-Arginine + Fumarate  (cytosol)
   Genes: k141_164_104

21. Arginine decarboxylase, EC 4.1.1.19
   L-Arginine + H+ -> Agmatine + CO2  (cytosol)
   Genes: k141_94_31

22. L Arginine pyruvate transaminase, EC 2.6.1.84
   L-Arginine + Pyruvate <-> 2-Oxoarginine + L-Alanine  (cytosol)
   Genes: k141_180_31

23. Aminopeptidase (pro-gly)
   H2O + L-Prolinylglycine -> Glycine + L-Proline  (cytosol)
   Genes: k141_55_4 or k141_72_119

24. Arginine decarboxylase, EC 4.1.1.19
   L-Arginine + H+ -> Agmatine + CO2  (periplasm)
   Genes: k141_94_31

25. Carbamoyl-phosphate synthase (glutamine-hydrolysing), EC 6.3.5.5
   2 ATP + L-Glutamine + H2O + Bicarbonate -> 2 ADP + Carbamoyl phosphate + L-Glutamate + 2 H+ + Phosphate  (cytosol)
   Genes: k141_67_38 or k141_67_39 or (k141_52_21 and k141_67_39) or (k141_67_38 and k141_67_39)

26. L hydroxyproline reductase  NADP, EC 1.5.1.12, 1.5.1.2
   L 1 Pyrroline 3 hydroxy 5 carboxylate + 2 H+ + NADPH <-> Trans 4 Hydroxy L proline + NADP+  (cytosol)

27. 5-methylthioribose kinase, EC 2.7.1.100
   5-Methylthio-D-ribose + ATP -> 5-Methylthio-5-deoxy-D-ribose 1-phosphate + ADP + H+  (cytosol)

28. 5-methylthioribose-1-phosphate isomerase, EC 5.3.1.23
   5-Methylthio-5-deoxy-D-ribose 1-phosphate <-> 5-Methylthio-5-deoxy-D-ribulose 1-phosphate  (cytosol)

29. 5-Methylthio-5-deoxy-D-ribulose 1-phosphate dehydratase, EC 4.2.1.109
   5-Methylthio-5-deoxy-D-ribulose 1-phosphate -> 2,3-diketo-5-methylthio-1-phosphopentane + H2O  (cytosol)

30. L-1-pyrroline-3-hydroxy-5-carboxylate dehydrogenase, EC 1.2.1.88, 1.5.1.12
   L 1 Pyrroline 3 hydroxy 5 carboxylate + 2 H2O + NAD+ -> L erythro 4 Hydroxyglutamate + H+ + NADH  (cytosol)

31. L erythro 4 Hydroxyglutamate2 oxoglutarate aminotransferase, EC 2.6.1.23
   2-Oxoglutarate + L erythro 4 Hydroxyglutamate -> 4 Hydroxy 2 oxoglutarate + L-Glutamate  (cytosol)
   Genes: k141_180_31 or k141_3_47

32. PY5CCR
   L 1 Pyrroline 3 hydroxy 5 carboxylate + NADH + 2 H+ -> Trans 4 Hydroxy L proline + NAD+  (cytosol)
   Genes: k141_194_24

33. PY5CCR2
   L 1 Pyrroline 3 hydroxy 5 carboxylate + NADPH + 2 H+ -> Trans 4 Hydroxy L proline + NADP+  (cytosol)
   Genes: k141_194_24

Genes: k141_164_71, k141_87_94, k141_89_13, k141_94_30, k141_3_50, k141_28_22, k141_164_70, k141_55_4, k141_72_119, k141_94_31, k141_164_104, k141_164_69, k141_180_31, k141_67_38, k141_67_39, k141_52_21, k141_3_47, k141_62_1, k141_164_118, k141_62_2, k141_194_24, k141_164_72